# Fatty acid metabolism - Clostridium botulinum A3 Loch Maree
KEGG pathway cbl01212
Organism: Clostridium botulinum A3 Loch Maree (Prokaryotes > Bacteria > Clostridia > Clostridium)
Genes are placed on KEGG's reference pathway by orthology. The organism may not use every step.
Class: Pathway map

## Fatty acid biosynthesis, elongation (module M00083, complete in this genome)
Step 1: Acetyl-[acyl-carrier protein] + Malonyl-[acyl-carrier protein] => Acetoacetyl-[acp]. Acetyl-[acyl-carrier protein] + Malonyl-[acyl-carrier protein] <=> Acetoacetyl-[acp] + CO2 + Acyl-carrier protein (R04355, EC 2.3.1.179). Catalysed by 3-oxoacyl-[acyl-carrier-protein] synthase II: fabF (CLK_3072).
Step 2: Acetoacetyl-[acp] => (3R)-3-Hydroxybutanoyl-[acyl-carrier protein]. (3R)-3-Hydroxybutanoyl-[acyl-carrier protein] + NADP+ <=> Acetoacetyl-[acp] + NADPH + H+ (R04533, EC 1.1.1.100). Catalysed by 3-oxoacyl-[acyl-carrier protein] reductase: fabG (CLK_3073), CLK_3713.
Step 3: (3R)-3-Hydroxybutanoyl-[acyl-carrier protein] => But-2-enoyl-[acyl-carrier protein]. (3R)-3-Hydroxybutanoyl-[acyl-carrier protein] <=> But-2-enoyl-[acyl-carrier protein] + H2O (R04428, EC 4.2.1.59). Catalysed by 3-hydroxyacyl-[acyl-carrier-protein] dehydratase: fabZ (CLK_3070).
Step 4: But-2-enoyl-[acyl-carrier protein] => Butyryl-[acp]. Butyryl-[acp] + NAD+ <=> But-2-enoyl-[acyl-carrier protein] + NADH + H+ (R04429, EC 1.3.1.9). Catalysed by enoyl-[acyl-carrier protein] reductase II: CLK_3075.
Step 5: Butyryl-[acp] + Malonyl-[acyl-carrier protein] => 3-Oxohexanoyl-[acp]. Butyryl-[acp] + Malonyl-[acyl-carrier protein] <=> 3-Oxohexanoyl-[acp] + CO2 + Acyl-carrier protein (R04952, EC 2.3.1.179). Catalysed by 3-oxoacyl-[acyl-carrier-protein] synthase II: fabF.
Step 6: 3-Oxohexanoyl-[acp] => (3R)-3-Hydroxyhexanoyl-[acyl-carrier protein]. (3R)-3-Hydroxyhexanoyl-[acyl-carrier protein] + NADP+ <=> 3-Oxohexanoyl-[acp] + NADPH + H+ (R04953, EC 1.1.1.100). Catalysed by 3-oxoacyl-[acyl-carrier protein] reductase: fabG, CLK_3713.
Step 7: (3R)-3-Hydroxyhexanoyl-[acyl-carrier protein] => trans-Hex-2-enoyl-[acp]. (3R)-3-Hydroxyhexanoyl-[acyl-carrier protein] <=> trans-Hex-2-enoyl-[acp] + H2O (R04954, EC 4.2.1.59). Catalysed by 3-hydroxyacyl-[acyl-carrier-protein] dehydratase: fabZ.
Step 8: trans-Hex-2-enoyl-[acp] => Hexanoyl-[acp]. Hexanoyl-[acp] + NAD+ <=> trans-Hex-2-enoyl-[acp] + NADH + H+ (R04955, EC 1.3.1.9). Catalysed by enoyl-[acyl-carrier protein] reductase II: CLK_3075.
Step 9: Hexanoyl-[acp] + Malonyl-[acyl-carrier protein] => 3-Oxooctanoyl-[acp]. Hexanoyl-[acp] + Malonyl-[acyl-carrier protein] <=> 3-Oxooctanoyl-[acp] + CO2 + Acyl-carrier protein (R04957, EC 2.3.1.179). Catalysed by 3-oxoacyl-[acyl-carrier-protein] synthase II: fabF.
Step 10: 3-Oxooctanoyl-[acp] => (3R)-3-Hydroxyoctanoyl-[acyl-carrier protein]. (3R)-3-Hydroxyoctanoyl-[acyl-carrier protein] + NADP+ <=> 3-Oxooctanoyl-[acp] + NADPH + H+ (R04536, EC 1.1.1.100). Catalysed by 3-oxoacyl-[acyl-carrier protein] reductase: fabG, CLK_3713.
Step 11: (3R)-3-Hydroxyoctanoyl-[acyl-carrier protein] => trans-Oct-2-enoyl-[acp]. (3R)-3-Hydroxyoctanoyl-[acyl-carrier protein] <=> trans-Oct-2-enoyl-[acp] + H2O (R04537, EC 4.2.1.59). Catalysed by 3-hydroxyacyl-[acyl-carrier-protein] dehydratase: fabZ.
Step 12: trans-Oct-2-enoyl-[acp] => Octanoyl-[acp]. Octanoyl-[acp] + NAD+ <=> trans-Oct-2-enoyl-[acp] + NADH + H+ (R04958, EC 1.3.1.9). Catalysed by enoyl-[acyl-carrier protein] reductase II: CLK_3075.
Step 13: Octanoyl-[acp] + Malonyl-[acyl-carrier protein] => 3-Oxodecanoyl-[acp]. Octanoyl-[acp] + Malonyl-[acyl-carrier protein] <=> 3-Oxodecanoyl-[acp] + CO2 + Acyl-carrier protein (R04960, EC 2.3.1.179). Catalysed by 3-oxoacyl-[acyl-carrier-protein] synthase II: fabF.
Step 14: 3-Oxodecanoyl-[acp] => (3R)-3-Hydroxydecanoyl-[acyl-carrier protein]. (3R)-3-Hydroxydecanoyl-[acyl-carrier protein] + NADP+ <=> 3-Oxodecanoyl-[acp] + NADPH (R04534, EC 1.1.1.100). Catalysed by 3-oxoacyl-[acyl-carrier protein] reductase: fabG, CLK_3713.
Step 15: (3R)-3-Hydroxydecanoyl-[acyl-carrier protein] => trans-Dec-2-enoyl-[acp]. (3R)-3-Hydroxydecanoyl-[acyl-carrier protein] <=> trans-Dec-2-enoyl-[acp] + H2O (R04535, EC 4.2.1.59). Catalysed by 3-hydroxyacyl-[acyl-carrier-protein] dehydratase: fabZ.
Step 16: trans-Dec-2-enoyl-[acp] => Decanoyl-[acp]. Decanoyl-[acp] + NAD+ <=> trans-Dec-2-enoyl-[acp] + NADH + H+ (R04961, EC 1.3.1.9). Catalysed by enoyl-[acyl-carrier protein] reductase II: CLK_3075.
Step 17: Decanoyl-[acp] + Malonyl-[acyl-carrier protein] => 3-Oxododecanoyl-[acp]. Decanoyl-[acp] + Malonyl-[acyl-carrier protein] <=> 3-Oxododecanoyl-[acp] + CO2 + Acyl-carrier protein (R04963, EC 2.3.1.179). Catalysed by 3-oxoacyl-[acyl-carrier-protein] synthase II: fabF.
Step 18: 3-Oxododecanoyl-[acp] => (3R)-3-Hydroxydodecanoyl-[acyl-carrier protein]. (3R)-3-Hydroxydodecanoyl-[acyl-carrier protein] + NADP+ <=> 3-Oxododecanoyl-[acp] + NADPH + H+ (R04964, EC 1.1.1.100). Catalysed by 3-oxoacyl-[acyl-carrier protein] reductase: fabG, CLK_3713.
Step 19: (3R)-3-Hydroxydodecanoyl-[acyl-carrier protein] => trans-Dodec-2-enoyl-[acp]. (3R)-3-Hydroxydodecanoyl-[acyl-carrier protein] <=> trans-Dodec-2-enoyl-[acp] + H2O (R04965, EC 4.2.1.59). Catalysed by 3-hydroxyacyl-[acyl-carrier-protein] dehydratase: fabZ.
Step 20: trans-Dodec-2-enoyl-[acp] => Dodecanoyl-[acyl-carrier protein]. Dodecanoyl-[acyl-carrier protein] + NAD+ <=> trans-Dodec-2-enoyl-[acp] + NADH + H+ (R04724, EC 1.3.1.9). Catalysed by enoyl-[acyl-carrier protein] reductase II: CLK_3075.
Step 21: Dodecanoyl-[acyl-carrier protein] + Malonyl-[acyl-carrier protein] => 3-Oxotetradecanoyl-[acp]. Dodecanoyl-[acyl-carrier protein] + Malonyl-[acyl-carrier protein] <=> 3-Oxotetradecanoyl-[acp] + CO2 + Acyl-carrier protein (R04726, EC 2.3.1.179). Catalysed by 3-oxoacyl-[acyl-carrier-protein] synthase II: fabF.
Step 22: 3-Oxotetradecanoyl-[acp] => (3R)-3-Hydroxytetradecanoyl-[acyl-carrier protein]. (3R)-3-Hydroxytetradecanoyl-[acyl-carrier protein] + NADP+ <=> 3-Oxotetradecanoyl-[acp] + NADPH + H+ (R04566, EC 1.1.1.100). Catalysed by 3-oxoacyl-[acyl-carrier protein] reductase: fabG, CLK_3713.
Step 23: (3R)-3-Hydroxytetradecanoyl-[acyl-carrier protein] => trans-Tetradec-2-enoyl-[acp]. (3R)-3-Hydroxytetradecanoyl-[acyl-carrier protein] <=> trans-Tetradec-2-enoyl-[acp] + H2O (R04568, EC 4.2.1.59). Catalysed by 3-hydroxyacyl-[acyl-carrier-protein] dehydratase: fabZ.
Step 24: trans-Tetradec-2-enoyl-[acp] => Tetradecanoyl-[acp]. Tetradecanoyl-[acp] + NAD+ <=> trans-Tetradec-2-enoyl-[acp] + NADH + H+ (R04966, EC 1.3.1.9). Catalysed by enoyl-[acyl-carrier protein] reductase II: CLK_3075.
Step 25: Tetradecanoyl-[acp] + Malonyl-[acyl-carrier protein] => 3-Oxohexadecanoyl-[acp]. Tetradecanoyl-[acp] + Malonyl-[acyl-carrier protein] <=> 3-Oxohexadecanoyl-[acp] + CO2 + Acyl-carrier protein (R04968, EC 2.3.1.179). Catalysed by 3-oxoacyl-[acyl-carrier-protein] synthase II: fabF.
Step 26: 3-Oxohexadecanoyl-[acp] => (3R)-3-Hydroxypalmitoyl-[acyl-carrier protein]. (3R)-3-Hydroxypalmitoyl-[acyl-carrier protein] + NADP+ <=> 3-Oxohexadecanoyl-[acp] + NADPH + H+ (R04543, EC 1.1.1.100). Catalysed by 3-oxoacyl-[acyl-carrier protein] reductase: fabG, CLK_3713.
Step 27: (3R)-3-Hydroxypalmitoyl-[acyl-carrier protein] => trans-Hexadec-2-enoyl-[acp]. (3R)-3-Hydroxypalmitoyl-[acyl-carrier protein] <=> trans-Hexadec-2-enoyl-[acp] + H2O (R04544, EC 4.2.1.59). Catalysed by 3-hydroxyacyl-[acyl-carrier-protein] dehydratase: fabZ.
Step 28: trans-Hexadec-2-enoyl-[acp] => Hexadecanoyl-[acp]. Hexadecanoyl-[acp] + NAD+ <=> trans-Hexadec-2-enoyl-[acp] + NADH + H+ (R04969, EC 1.3.1.9). Catalysed by enoyl-[acyl-carrier protein] reductase II: CLK_3075.

## Fatty acid biosynthesis, initiation (module M00082, complete in this genome)
Step 1: Acetyl-CoA => Malonyl-CoA. ATP + Acetyl-CoA + HCO3- <=> ADP + Orthophosphate + Malonyl-CoA (R00742, EC 6.4.1.2). Catalysed by acetyl-CoA carboxylase, biotin carboxylase subunit: accC (CLK_3069); acetyl-CoA carboxylase carboxyl transferase subunit alpha: accA (CLK_3067); acetyl-CoA carboxylase carboxyl transferase subunit beta: accD (CLK_3068); acetyl-CoA carboxylase biotin carboxyl carrier protein: accB (CLK_3071).
Step 2: Malonyl-CoA => Malonyl-[acyl-carrier protein]. Malonyl-CoA + Acyl-carrier protein <=> CoA + Malonyl-[acyl-carrier protein] (R01626, EC 2.3.1.39). Catalysed by [acyl-carrier-protein] S-malonyltransferase: fabD (CLK_3074).
Step 3: From the substrate of step 1: Acetyl-CoA => Acetyl-[acyl-carrier protein]. Reaction R01624. No gene is listed for this step.
Step 4: Acetyl-[acyl-carrier protein] + Malonyl-[acyl-carrier protein] => Acetoacetyl-[acp]. Reaction R04355 (fabF), as in step 1 of module M00083.
Alternative to steps 3-4: Acetyl-CoA + Malonyl-[acyl-carrier protein] => Acetoacetyl-[acp]. Acetyl-CoA + Malonyl-[acyl-carrier protein] <=> Acetoacetyl-[acp] + CoA + CO2 (R10707, EC 2.3.1.180). Catalysed by 3-oxoacyl-[acyl-carrier-protein] synthase III: CLK_0132, fabH (CLK_3077).

## Further reactions
Hexanoyl-CoA => trans-Hex-2-enoyl-CoA. Hexanoyl-CoA + FAD <=> trans-Hex-2-enoyl-CoA + FADH2 (R04751, EC 1.3.8.1). Catalysed by butyryl-CoA dehydrogenase: bcd (CLK_2597).
3-Oxohexanoyl-CoA <=> Butanoyl-CoA + Acetyl-CoA. Acetyl-CoA + Butanoyl-CoA <=> CoA + 3-Oxohexanoyl-CoA (R01177, EC 2.3.1.9). Catalysed by acetyl-CoA C-acetyltransferase: CLK_2598.
Butanoyl-CoA <=> Crotonoyl-CoA. Butanoyl-CoA + FAD <=> FADH2 + Crotonoyl-CoA (R01175, EC 1.3.8.1). Catalysed by butyryl-CoA dehydrogenase: bcd.
Acetoacetyl-CoA <=> Acetyl-CoA. 2 Acetyl-CoA <=> CoA + Acetoacetyl-CoA (R00238, EC 2.3.1.9). Catalysed by acetyl-CoA C-acetyltransferase: CLK_2598.
Hexadecanoic acid => Palmitoyl-CoA. ATP + Hexadecanoic acid + CoA <=> AMP + Palmitoyl-CoA + Diphosphate (R01280, EC 6.2.1.3). Catalysed by long-chain-fatty-acid---CoA ligase: CLK_1969.
Hexadecanoyl-[acp] => 3-Oxostearoyl-[acp]. Hexadecanoyl-[acp] + Malonyl-[acyl-carrier protein] <=> 3-Oxostearoyl-[acp] + Acyl-carrier protein + CO2 (R07762, EC 2.3.1.179). Catalysed by 3-oxoacyl-[acyl-carrier-protein] synthase II: fabF.
3-Oxostearoyl-[acp] => (3R)-3-Hydroxyoctadecanoyl-[acyl-carrier protein]. 3-Oxostearoyl-[acp] + NADPH + H+ <=> (3R)-3-Hydroxyoctadecanoyl-[acyl-carrier protein] + NADP+ (R07763, EC 1.1.1.100). Catalysed by 3-oxoacyl-[acyl-carrier protein] reductase: fabG, CLK_3713.
(3R)-3-Hydroxyoctadecanoyl-[acyl-carrier protein] => (2E)-Octadecenoyl-[acp]. (3R)-3-Hydroxyoctadecanoyl-[acyl-carrier protein] <=> (2E)-Octadecenoyl-[acp] + H2O (R07764, EC 2.3.1.-, 4.2.1.-). Catalysed by 3-hydroxyacyl-[acyl-carrier-protein] dehydratase: fabZ.
(2E)-Octadecenoyl-[acp] => Octadecanoyl-[acyl-carrier protein]. (2E)-Octadecenoyl-[acp] + NADH + H+ <=> Octadecanoyl-[acyl-carrier protein] + NAD+ (R07765, EC 1.3.1.9). Catalysed by enoyl-[acyl-carrier protein] reductase II: CLK_3075.

## Modules complete in this genome
beta-Oxidation, acyl-CoA synthesis (M00086)
Fatty acid biosynthesis, initiation (M00082)
Fatty acid biosynthesis, elongation (M00083)
